One subsystem of Oscillatoria-nigro-viridis (paromita98/RECONSTRUCTION-OF-GENOME-SCALE-METABOLIC-MODEL), a genome-scale metabolic model of an organism or community that the file does not name: 8 reactions and 5 genes.

1. 4-hydroxybenzaldehyde:NAD+ oxidoreductase, EC 1.2.1.28
   H2O + NAD + p-Hydroxybenzaldehyde <=> 2 H+ + NADH + 4-Hydroxybenzoate  (cytosol)
   Genes: NC_019729_1_3263747_3262245

2. Benzaldehyde:NAD+ oxidoreductase, EC 1.2.1.29
   H2O + NAD + Benzaldehyde <=> 2 H+ + NADH + Benzoate  (cytosol)
   Genes: NC_019729_1_3263756_3262269

3. Phenylethylalcohol:NAD+ oxidoreductase, EC 1.1.1.1
   NAD + 2-phenylethanol <=> H+ + NADH + alpha-Tolualdehyde  (cytosol)
   Genes: NC_019729_1_6436876_6439458

4. 4-Hydroxyphenylethanol:NAD+ oxidoreductase, EC 1.1.1.1
   NAD + Tyrosol <=> H+ + NADH + 4-Hydroxyphenylacetaldehyde  (cytosol)
   Genes: NC_019729_1_6436876_6439458

5. p-Methylbenzaldehyde:NADP+ oxidoreductase, EC 1.2.1.7
   H2O + NADP + p-Tolualdehyde <=> 2 H+ + NADPH + Toluate  (cytosol)
   Genes: NC_019729_1_153372_151996 or NC_019729_1_6496463_6495195

6. rxn03934, EC 1.2.1.7
   H2O + NADP + o-Tolualdehyde <=> 2 H+ + NADPH + o-Toluate  (cytosol)
   Genes: NC_019729_1_153372_151996 or NC_019729_1_6496463_6495195

7. rxn03935, EC 1.2.1.7
   H2O + NADP + m-Tolualdehyde <=> 2 H+ + NADPH + m-toluate  (cytosol)
   Genes: NC_019729_1_153372_151996 or NC_019729_1_6496463_6495195

8. 3-hydroxybenzaldehyde:NAD+ oxidoreductase, EC 1.2.1.28
   H2O + NAD + 3-Hydroxybenzaldehyde <=> 2 H+ + NADH + 3-Hydroxybenzoate  (cytosol)
   Genes: NC_019729_1_3263747_3262245

Subsystem: 1,3-dimethylbenzene degradation to 3-methylbenzoate